One subsystem of BdiazoModel (Matthews-Research-Group/Maize-Rhizobia-AMF_FBA), a genome-scale metabolic model of an organism or community that the file does not name: 5 reactions and 3 genes.

- Nicotinamide adenine dinucleotide + Glycerol 3-phosphate <=> H+ + Nicotinamide adenine dinucleotide - reduced + Dihydroxyacetone phosphate in the cytoplasm. sn-Glycerol-3-phosphate:NAD+ 2-oxidoreductase (EC 1.1.1.94), encoded by blr0568.
- Flavin adenine dinucleotide oxidized + Glycerol 3-phosphate <=> Flavin adenine dinucleotide reduced + Dihydroxyacetone phosphate in the cytoplasm. sn-Glycerol-3-phosphate:(acceptor) 2-oxidoreductase (EC 1.1.5.3), encoded by bll7106 or blr2436.
- Palmitoyl-CoA (n-C16:0CoA) + 2-Acyl-sn-glycero-3-phosphocholine => H+ + Coenzyme A + Phosphatidylcholine in the cytoplasm. Acyl-CoA:2-acyl-sn-glycero-3-phosphocholine O-acyltransferase (EC 2.3.1.62), no gene assigned.
- H2O + Phosphatidylcholine => 2-Acyl-sn-glycero-3-phosphocholine + Hexadecanoate (n-C16:0) in the cytoplasm. Phosphatidylcholine 1-acylhydrolase (EC 3.1.1.32), no gene assigned.
- ATP + Hexadecanoate (n-C16:0) + acyl carrier protein => H+ + AMP + Diphosphate + Palmitoyl-ACP (n-C16:0ACP) in the cytoplasm. fatty-acid:[acyl-carrier-protein] ligase (AMP-forming) (EC 6.2.1.20), no gene assigned.

Genes: blr0568, bll7106, blr2436

Subsystem: bja00564